A KEGG organism pathway
Organism: Bacillus sp. S3 (Prokaryotes > Bacteria > Bacilli > Bacillus)
Derived from the reference map by orthology, which does not show that the pathway is active here.

Reaction sequence 1
1) Chorismate <=> Isochorismate (R01717, EC 5.4.4.2). Catalysed by menaquinone-specific isochorismate synthase: FAY30_18965.
2) Isochorismate => 2-Succinyl-5-enolpyruvyl-6-hydroxy-3-cyclohexene-1-carboxylate. Isochorismate + 2-Oxoglutarate <=> 2-Succinyl-5-enolpyruvyl-6-hydroxy-3-cyclohexene-1-carboxylate + CO2 (R08165, EC 2.2.1.9). Catalysed by 2-succinyl-5-enolpyruvyl-6-hydroxy-3-cyclohexene-1-carboxylate synthase: menD (FAY30_18960).
3) 2-Succinyl-5-enolpyruvyl-6-hydroxy-3-cyclohexene-1-carboxylate => (1R,6R)-6-Hydroxy-2-succinylcyclohexa-2,4-diene-1-carboxylate. 2-Succinyl-5-enolpyruvyl-6-hydroxy-3-cyclohexene-1-carboxylate <=> (1R,6R)-6-Hydroxy-2-succinylcyclohexa-2,4-diene-1-carboxylate + Pyruvate (R08166, EC 4.2.99.20). Catalysed by 2-succinyl-6-hydroxy-2,4-cyclohexadiene-1-carboxylate synthase: menH (FAY30_18955).
4) (1R,6R)-6-Hydroxy-2-succinylcyclohexa-2,4-diene-1-carboxylate => 2-Succinylbenzoate. 2-Succinylbenzoate + H2O <=> (1R,6R)-6-Hydroxy-2-succinylcyclohexa-2,4-diene-1-carboxylate (R04031, EC 4.2.1.113). Catalysed by o-succinylbenzoate synthase: menC (FAY30_18940).
5) 2-Succinylbenzoate => 2-Succinylbenzoyl-CoA. ATP + 2-Succinylbenzoate + CoA <=> AMP + Diphosphate + 2-Succinylbenzoyl-CoA (R04030, EC 6.2.1.26). Catalysed by o-succinylbenzoate---CoA ligase: menE (FAY30_18945).
6) 2-Succinylbenzoyl-CoA <=> 1,4-Dihydroxy-2-naphthoyl-CoA. 2-Succinylbenzoyl-CoA <=> 1,4-Dihydroxy-2-naphthoyl-CoA + H2O (R07263, EC 4.1.3.36). Catalysed by naphthoate synthase: menB (FAY30_18950).
7) 1,4-Dihydroxy-2-naphthoyl-CoA => 1,4-Dihydroxy-2-naphthoate. 1,4-Dihydroxy-2-naphthoyl-CoA + H2O <=> 1,4-Dihydroxy-2-naphthoate + CoA (R07262, EC 3.1.2.28). Catalysed by 1,4-dihydroxy-2-naphthoyl-CoA hydrolase: FAY30_19690.
8) 1,4-Dihydroxy-2-naphthoate + all-trans-Polyprenyl diphosphate => Demethylmenaquinol. all-trans-Polyprenyl diphosphate + 1,4-Dihydroxy-2-naphthoate <=> Demethylmenaquinol + Diphosphate + CO2 (R10757, EC 2.5.1.74). Catalysed by 1,4-dihydroxy-2-naphthoate polyprenyltransferase: FAY30_18970.
9) Demethylmenaquinol => Menaquinol. Demethylmenaquinol + S-Adenosyl-L-methionine <=> Menaquinol + S-Adenosyl-L-homocysteine (R09736, EC 2.1.1.163). Catalysed by demethylmenaquinone methyltransferase / 2-methoxy-6-polyprenyl-1,4-benzoquinol methylase: FAY30_15995.

Further reactions
2-Methoxy-6-all-trans-polyprenyl-1,4-benzoquinol => 5-Methoxy-2-methyl-3-(all-trans-polyprenyl)benzene-1,4-diol. S-Adenosyl-L-methionine + 2-Methoxy-6-all-trans-polyprenyl-1,4-benzoquinol <=> S-Adenosyl-L-homocysteine + 5-Methoxy-2-methyl-3-(all-trans-polyprenyl)benzene-1,4-diol (R09737, EC 2.1.1.201). Catalysed by demethylmenaquinone methyltransferase / 2-methoxy-6-polyprenyl-1,4-benzoquinol methylase: FAY30_15995.
Phylloquinone => Phylloquinol. Phylloquinone + NADH + H+ <=> Phylloquinol + NAD+ (R03816, EC 1.6.5.2). Catalysed by NAD(P)H dehydrogenase (quinone): FAY30_21830; NAD(P)H dehydrogenase (quinone): wrbA (FAY30_13260).
Menaquinone => Menaquinol. Menaquinone + H+ + NADH <=> Menaquinol + NAD+ (R02964, EC 1.6.5.2). Catalysed by NAD(P)H dehydrogenase (quinone): FAY30_21830; NAD(P)H dehydrogenase (quinone): wrbA.
3-(4-Hydroxyphenyl)pyruvate => Homogentisate. 3-(4-Hydroxyphenyl)pyruvate + Oxygen <=> Homogentisate + CO2 (R02521, EC 1.13.11.27). Catalysed by 4-hydroxyphenylpyruvate dioxygenase: hppD (FAY30_14750).
2-Polyprenyl-6-methoxy-1,4-benzoquinone + S-Adenosyl-L-methionine <=> 2-Polyprenyl-3-methyl-6-methoxy-1,4-benzoquinone + S-Adenosyl-L-homocysteine (R08774). Catalysed by demethylmenaquinone methyltransferase / 2-methoxy-6-polyprenyl-1,4-benzoquinol methylase: FAY30_15995.

Compounds on the reference map, across all species
L-Tyrosine; 4-Hydroxybenzoate; p-Coumaroyl-CoA; Chorismate; Geranyl diphosphate; Geranylgeranyl diphosphate; Ubiquinol; trans-Cinnamate; Homogentisate; 4-Coumarate; Menaquinone; Isochorismate; 3-(4-Hydroxyphenyl)pyruvate; Phylloquinone; alpha-Tocopherol; gamma-Tocopherol; 2-Succinylbenzoate; 4-Hydroxybenzoyl-CoA; 2-Succinylbenzoyl-CoA; Phylloquinol; 1,4-Dihydroxy-2-naphthoate; (R)-3-(4-Hydroxyphenyl)lactate; 4-(beta-D-Glucosyloxy)benzoate; all-trans-Nonaprenyl diphosphate; Phytyl diphosphate; 2-Polyprenylphenol; (1R,6R)-6-Hydroxy-2-succinylcyclohexa-2,4-diene-1-carboxylate; Menaquinol; all-trans-Polyprenyl diphosphate; 4-Hydroxy-3-polyprenylbenzoate; Vitamin K1 epoxide; Spirodilactone; Geranylhydroquinone; 2-Phytyl-1,4-naphthoquinone; delta-Tocopherol; beta-Tocopherol; alpha-Tocotrienol; beta-Tocotrienol; gamma-Tocotrienol; delta-Tocotrienol; 1,4-Dihydroxy-2-naphthoyl-CoA; 2-Methyl-6-phytylquinol; 2,3-Dimethyl-5-phytylquinol; 2-Succinyl-5-enolpyruvyl-6-hydroxy-3-cyclohexene-1-carboxylate; Plastoquinol-9; Futalosine; Dehypoxanthine futalosine; Cyclic dehypoxanthine futalosine; 1,4-Dihydroxy-6-naphthoate; Shikonin; 2-Polyprenyl-6-hydroxyphenol; 2-Polyprenyl-6-methoxyphenol; 3,4-Dihydroxy-5-polyprenylbenzoate; 3-Methoxy-4-hydroxy-5-polyprenylbenzoate; 2-Methyl-6-solanyl-1,4-benzoquinol; Geranyl-hydroxybenzoate; 3''-Hydroxy-geranylhydroquinone; Deoxyshikonin; Dihydroechinofuran; Dihydroshikonofuran; Demethylmenaquinol; 2-Methoxy-6-all-trans-polyprenyl-1,4-benzoquinol; 5-Methoxy-2-methyl-3-(all-trans-polyprenyl)benzene-1,4-diol; 2,3-Epoxymenaquinone; 6-Geranylgeranyl-2-methylbenzene-1,4-diol; 6-Geranylgeranyl-2,3-dimethylbenzene-1,4-diol; 3-[(1-Carboxyvinyl)oxy]benzoate; 6-Amino-6-deoxyfutalosine; Demethylphylloquinol; 3-Demethylubiquinol; 2-Carboxy-1,4-naphthoquinone

Name of this pathway: Ubiquinone and other terpenoid-quinone biosynthesis - Bacillus sp. S3
KEGG pathway baca00130
Class: Metabolism > Metabolism of cofactors and vitamins

Ubiquinone (UQ), also called coenzyme Q, and plastoquinone (PQ) are electron carriers in oxidative phosphorylation and photosynthesis, respectively. The quinoid nucleus of ubiquinone is derived from the shikimate pathway; 4-hydroxybenzoate is directly formed from chorismate in bacteria, while it can be formed from either chorismate or tyrosine in yeast. The following biosynthesis of terpenoid moiety involves reactions of prenylation, decarboxylation, and three hydroxylations alternating with three methylations. The order of these reactions are somewhat different between bacteria and yeast. Phylloquinone (vitamin K1), menaquinone (vitamin K2), and tocopherol (vitamin E) are fat-soluble vitamins. Phylloquinone is a compound present in all photosynthetic plants serving as a cofactor for photosystem I-mediated electron transport. Menaquinone is an obligatory component of the electron-transfer pathway in bacteria.

Modules complete in this genome
Menaquinone biosynthesis, chorismate (+ polyprenyl-PP) => menaquinol (M00116)

Related pathways
Oxidative phosphorylation; Phenylalanine, tyrosine and tryptophan biosynthesis; Terpenoid backbone biosynthesis
